AGORA2 Streptococcus agalactiae MRI Z1 213: Fatty acid oxidation
Organism: Streptococcus agalactiae MRI Z1 213
5 reactions and 9 genes.

- acyl carrier protein + Acetyl-CoA ⇌ Acetyl-ACP + CoA in the cytosol. Acetyl Coenzyme A Acp Transacylase (EC 2.3.1.38), encoded by (SAG0161_RS119985 or SAG0161_RS122980) and SAG0161_RS123005.
- (S)-3-Hydroxyacyl-CoA + NAD+ ⇌ 3-Oxoacyl-CoA + H+ + NADH in the cytosol. (3S)-3-Hydroxyacyl-CoA:NAD+ oxidoreductase, encoded by SAG0161_RS116295.
- 3-Hydroxybutanoyl-CoA + NADP+ ⇌ Acetoacetyl-CoA + 2 H+ + NADPH in the cytosol. (S)-3-Hydroxybutanoyl-CoA:NADP+ oxidoreductase, encoded by SAG0161_RS116295 or WP_000153120.1.
- acyl carrier protein + Malonyl-CoA ⇌ CoA + Malonyl-[acyl-carrier protein] in the cytosol. Malonyl Coenzyme A-Acp Transacylase (EC 2.3.1.85), encoded by WP_001044784.1 or SAG0161_RS122990.
- O2 + Palmitoyl-CoA (n-C16:0CoA) + All-trans-Retinol → Retinyl Palmitate + CoA + H2O in the cytosol. Palmitoyl-CoA:retinol O-acyltransferase, encoded by SAG0161_RS123390 or WP_032456148.1.

Genes: SAG0161_RS119985, SAG0161_RS122980, SAG0161_RS123005, SAG0161_RS116295, WP_000153120.1, WP_001044784.1, SAG0161_RS122990, SAG0161_RS123390, WP_032456148.1